Peptide metabolism in Lactobacillus iners LEAF 2053A b
Subsystem of AGORA2 Lactobacillus iners LEAF 2053A b, a genome-scale metabolic model of Lactobacillus iners LEAF 2053A b, version 2.01. It holds 18 reactions and 2 genes.
Reactions are grouped by the subsystem they have in other AGORA2 strains.

1. Hydrolysis of L-alanyl-L-aspartate (ALAASP1c), EC 3.4.11.23
   L-alanyl-L-aspartate + H2O <=> L-alanine + L-aspartate  (cytoplasm)
   Genes: HMPREF9216_RS05905 or HMPREF9216_RS00250

2. Hydrolysis of L-alanyl-L-glutamine (ALAGLN1c), EC 3.4.11.23
   L-alanyl-L-glutamine + H2O <=> L-alanine + L-glutamine  (cytoplasm)
   Genes: HMPREF9216_RS05905 or HMPREF9216_RS00250

3. Hydrolysis of L-alanyl-L-glutamate (ALAGLU1c), EC 3.4.11.23
   L-alanyl-L-glutamate + H2O <=> L-alanine + L-glutamate  (cytoplasm)
   Genes: HMPREF9216_RS05905 or HMPREF9216_RS00250

4. Hydrolysis of L-alanylglycine (ALAGLY1c), EC 3.4.11.23
   L-alanylglycine + H2O <=> L-alanine + Glycine  (cytoplasm)
   Genes: HMPREF9216_RS05905 or HMPREF9216_RS00250

5. Hydrolysis of L-alanyl-L-histidine (ALAHIS1c), EC 3.4.11.23
   L-alanyl-L-histidine + H2O <=> L-alanine + L-histidine  (cytoplasm)
   Genes: HMPREF9216_RS05905 or HMPREF9216_RS00250

6. Hydrolysis of L-alanyl-L-leucine (ALALEU1c), EC 3.4.11.23
   L-alanyl-L-leucine + H2O <=> L-alanine + L-leucine  (cytoplasm)
   Genes: HMPREF9216_RS05905 or HMPREF9216_RS00250

7. Hydrolysis of L-alanyl-L-threonine (ALATHR1c), EC 3.4.11.23
   L-alanyl-L-threonine + H2O <=> L-alanine + L-threonine  (cytoplasm)
   Genes: HMPREF9216_RS05905 or HMPREF9216_RS00250

8. Hydrolysis of L-methionyl-L-alanine (METALA1c), EC 3.4.11.23
   H2O + L-methionyl-L-alanine <=> L-alanine + L-methionine  (cytoplasm)
   Genes: HMPREF9216_RS05905 or HMPREF9216_RS00250

9. Hydrolysis of Glycyl-L-methionine (GLYMET1c), EC 3.4.11.23
   Glycyl-L-methionine + H2O <=> Glycine + L-methionine  (cytoplasm)
   Genes: HMPREF9216_RS05905 or HMPREF9216_RS00250

10. Hydrolysis of Glycyl-L-asparagine (GLYASN1c), EC 3.4.11.23
   Glycyl-L-asparagine + H2O <=> L-asparagine + Glycine  (cytoplasm)
   Genes: HMPREF9216_RS05905 or HMPREF9216_RS00250

11. Hydrolysis of Glycyl-L-aspartate (GLYASP1c), EC 3.4.11.23
   Glycyl-L-aspartate + H2O <=> L-aspartate + Glycine  (cytoplasm)
   Genes: HMPREF9216_RS05905 or HMPREF9216_RS00250

12. Hydrolysis of Glycyl-L-glutamine (GLYGLN1c), EC 3.4.11.23
   Glycyl-L-glutamine + H2O <=> L-glutamine + Glycine  (cytoplasm)
   Genes: HMPREF9216_RS05905 or HMPREF9216_RS00250

13. Hydrolysis of Glycyl-L-glutamate (GLYGLU1c), EC 3.4.11.23
   Glycyl-L-glutamate + H2O <=> L-glutamate + Glycine  (cytoplasm)
   Genes: HMPREF9216_RS05905 or HMPREF9216_RS00250

14. Hydrolysis of Glycylleucine (GLYLEUHYDROc), EC 3.4.11.2
   Glycylleucine + H2O <=> Glycine + L-leucine  (cytoplasm)
   Genes: HMPREF9216_RS05905 or HMPREF9216_RS00250

15. Hydrolysis of Glycylphenylalanine (GLYPHEHYc), EC 3.4.11.2
   Glycylphenylalanine + H2O <=> Glycine + L-phenylalanine  (cytoplasm)
   Genes: HMPREF9216_RS05905 or HMPREF9216_RS00250

16. Hydrolysis of Prolylglycine (GLYPROPRO1c), EC 3.4.13.18
   Glycylproline + H2O <=> Glycine + L-proline  (cytoplasm)
   Genes: HMPREF9216_RS05905 or HMPREF9216_RS00250

17. Hydrolysis of Glycyl-L-tyrosine (GLYTYR1c), EC 3.4.11.23
   Glycyl-L-tyrosine + H2O <=> Glycine + L-tyrosine  (cytoplasm)
   Genes: HMPREF9216_RS05905 or HMPREF9216_RS00250

18. Gly-Cys aminopeptidase (AMPTASEGC)
   Gly-Cys + H2O => L-cysteine + Glycine  (cytoplasm)
   Genes: HMPREF9216_RS05905 or HMPREF9216_RS00250

Genes: HMPREF9216_RS05905, HMPREF9216_RS00250